Pathway: Glycine, serine and threonine metabolism - Pseudoalteromonas sp. LC2018020214
KEGG pathway pslc00260
Organism: Pseudoalteromonas sp. LC2018020214 (Prokaryotes > Bacteria > other Gammaproteobacteria > Pseudoalteromonas)
Genes are placed on KEGG's reference pathway by orthology. The organism may not use every step.
Class: Metabolism > Amino acid metabolism

[Threonine biosynthesis, aspartate => homoserine => threonine (module M00018, complete in this genome)]
1. L-Aspartate => 4-Phospho-L-aspartate. ATP + L-Aspartate <=> ADP + 4-Phospho-L-aspartate (R00480, EC 2.7.2.4). Catalysed by aspartate kinase: lysC (JG479_09620), JG479_13515; bifunctional aspartokinase / homoserine dehydrogenase 1: thrA (JG479_12875); bifunctional aspartokinase / homoserine dehydrogenase 2: metL (JG479_01770).
2. 4-Phospho-L-aspartate => L-Aspartate 4-semialdehyde. L-Aspartate 4-semialdehyde + Orthophosphate + NADP+ <=> 4-Phospho-L-aspartate + NADPH + H+ (R02291, EC 1.2.1.11). Catalysed by aspartate-semialdehyde dehydrogenase: JG479_04975, asd (JG479_16915).
3. L-Aspartate 4-semialdehyde <=> L-Homoserine. L-Homoserine + NAD+ <=> L-Aspartate 4-semialdehyde + NADH + H+ (R01773, EC 1.1.1.3). Catalysed by bifunctional aspartokinase / homoserine dehydrogenase 1: thrA; bifunctional aspartokinase / homoserine dehydrogenase 2: metL. Alternatively: L-Homoserine + NADP+ <=> L-Aspartate 4-semialdehyde + NADPH + H+ (R01775, EC 1.1.1.3). Catalysed by bifunctional aspartokinase / homoserine dehydrogenase 1: thrA; bifunctional aspartokinase / homoserine dehydrogenase 2: metL.
4. L-Homoserine => O-Phospho-L-homoserine. ATP + L-Homoserine <=> ADP + O-Phospho-L-homoserine (R01771, EC 2.7.1.39). Catalysed by homoserine kinase: thrB (JG479_12870).
5. O-Phospho-L-homoserine => L-Threonine. O-Phospho-L-homoserine + H2O <=> L-Threonine + Orthophosphate (R01466, EC 4.2.3.1). Catalysed by threonine synthase: thrC (JG479_12865).

[Serine biosynthesis, glycerate-3P => serine (module M00020, complete in this genome)]
1. 3-Phospho-D-glycerate <=> 3-Phosphonooxypyruvate. 3-Phospho-D-glycerate + NAD+ <=> 3-Phosphonooxypyruvate + NADH + H+ (R01513, EC 1.1.1.95). Catalysed by D-3-phosphoglycerate dehydrogenase / 2-oxoglutarate reductase: serA (JG479_12525).
2. 3-Phosphonooxypyruvate <=> O-Phospho-L-serine. O-Phospho-L-serine + 2-Oxoglutarate <=> 3-Phosphonooxypyruvate + L-Glutamate (R04173, EC 2.6.1.52). Catalysed by phosphoserine aminotransferase: serC (JG479_07440).
3. O-Phospho-L-serine => L-Serine. O-Phospho-L-serine + H2O <=> L-Serine + Orthophosphate (R00582, EC 3.1.3.3). Catalysed by phosphoserine phosphatase: serB (JG479_03945).

[Betaine biosynthesis, choline => betaine (module M00555, complete in this genome)]
1. Choline => Betaine aldehyde. Choline + Acceptor <=> Betaine aldehyde + Reduced acceptor (R01025, EC 1.1.99.1). Catalysed by choline dehydrogenase: betA (JG479_17515).
2. Betaine aldehyde => Betaine. Betaine aldehyde + NAD+ + H2O <=> Betaine + NADH + 2 H+ (R02565, EC 1.2.1.8). Catalysed by betaine-aldehyde dehydrogenase: betB (JG479_17510). Alternatively: Betaine aldehyde + NADP+ + H2O <=> Betaine + NADPH + 2 H+ (R02566, EC 1.2.1.8). Catalysed by betaine-aldehyde dehydrogenase: betB.

[Glycine cleavage system (module M00621, complete in this genome)]
1. Glycine + Lipoylprotein <=> [Protein]-S8-aminomethyldihydrolipoyllysine + CO2 (R03425, EC 1.4.4.2). Catalysed by glycine cleavage system P protein (glycine dehydrogenase): gcvP (JG479_03330).
2. [Protein]-S8-aminomethyldihydrolipoyllysine + Tetrahydrofolate <=> Dihydrolipoylprotein + 5,10-Methylenetetrahydrofolate + Ammonia (R04125, EC 2.1.2.10). Catalysed by glycine cleavage system T protein (aminomethyltransferase): gcvT (JG479_03320).
3. Dihydrolipoylprotein => Lipoylprotein. Dihydrolipoylprotein + NAD+ <=> Lipoylprotein + NADH + H+ (R03815, EC 1.8.1.4). Catalysed by dihydrolipoyl dehydrogenase: JG479_04340, lpdA (JG479_14325).
4. From the substrate of step 2: Glycine + Tetrahydrofolate => Ammonia + 5,10-Methylenetetrahydrofolate. Glycine + Tetrahydrofolate + NAD+ <=> 5,10-Methylenetetrahydrofolate + Ammonia + CO2 + NADH + H+ (R01221, EC 1.4.1.27). Catalysed by glycine cleavage system P protein (glycine dehydrogenase): gcvP; dihydrolipoyl dehydrogenase: JG479_04340, lpdA; glycine cleavage system T protein (aminomethyltransferase): gcvT; glycine cleavage system H protein: gcvH (JG479_03325).

[Further reactions]
Glycine <=> L-Serine. 5,10-Methylenetetrahydrofolate + Glycine + H2O <=> Tetrahydrofolate + L-Serine (R00945, EC 2.1.2.1). Catalysed by glycine hydroxymethyltransferase: JG479_12860.
L-Serine => Pyruvate. L-Serine <=> Pyruvate + Ammonia (R00220, EC 4.3.1.17, 4.3.1.19). Catalysed by L-serine dehydratase: JG479_10060; threonine dehydratase: ilvA (JG479_01540).
L-Threonine <=> Glycine. L-Threonine <=> Glycine + Acetaldehyde (R00751, EC 4.1.2.48). Catalysed by threonine aldolase: ltaE (JG479_18250).
Glycine <=> L-2-Amino-3-oxobutanoic acid. Acetyl-CoA + Glycine <=> CoA + L-2-Amino-3-oxobutanoic acid (R00371, EC 2.3.1.29). Catalysed by glycine C-acetyltransferase: JG479_12650.
Glycine <=> L-Allothreonine. L-Allothreonine <=> Glycine + Acetaldehyde (R06171, EC 4.1.2.48). Catalysed by threonine aldolase: ltaE.
L-Threonine => 2-Oxobutanoate. L-Threonine <=> 2-Oxobutanoate + Ammonia (R00996, EC 4.3.1.19). Catalysed by threonine dehydratase: ilvA.
L-Threonine => L-2-Amino-3-oxobutanoic acid. L-Threonine + NAD+ <=> L-2-Amino-3-oxobutanoic acid + NADH + H+ (R01465, EC 1.1.1.103). Catalysed by threonine 3-dehydrogenase: tdh (JG479_12645).
L-Serine => Phosphatidylserine. CDP-diacylglycerol + L-Serine <=> CMP + Phosphatidylserine (R01800, EC 2.7.8.8). Catalysed by CDP-diacylglycerol---serine O-phosphatidyltransferase: pssA (JG479_08730).
L-Serine => L-Tryptophan. L-Serine + Indoleglycerol phosphate <=> L-Tryptophan + D-Glyceraldehyde 3-phosphate + H2O (R02722, EC 4.2.1.20). Catalysed by tryptophan synthase alpha chain: trpA (JG479_06695); tryptophan synthase beta chain: trpB (JG479_06700).
D-Glycerate <=> Hydroxypyruvate. D-Glycerate + NAD+ <=> Hydroxypyruvate + NADH + H+ (R01388, EC 1.1.1.29, 1.1.1.81). Catalysed by glycerate dehydrogenase: JG479_14020; glyoxylate/hydroxypyruvate reductase: JG479_11645.
D-Glycerate <=> Hydroxypyruvate. D-Glycerate + NADP+ <=> Hydroxypyruvate + NADPH + H+ (R01392, EC 1.1.1.79, 1.1.1.81). Catalysed by glyoxylate/hydroxypyruvate reductase: JG479_11645.
D-Glycerate => 3-Phospho-D-glycerate. ATP + D-Glycerate <=> ADP + 3-Phospho-D-glycerate (R01514, EC 2.7.1.31). Catalysed by D-glycerate 3-kinase: JG479_17665.
D-Glycerate => 2-Phospho-D-glycerate. D-Glycerate + ATP <=> 2-Phospho-D-glycerate + ADP (R08572, EC 2.7.1.165). Catalysed by glycerate 2-kinase: JG479_14180.
2-Phospho-D-glycerate <=> 3-Phospho-D-glycerate (R01518, EC 5.4.2.12). Catalysed by 2,3-bisphosphoglycerate-independent phosphoglycerate mutase: gpmM (JG479_14445).

[Modules complete in this genome]
Serine biosynthesis, glycerate-3P => serine (M00020)
Threonine biosynthesis, aspartate => homoserine => threonine (M00018)
Betaine biosynthesis, choline => betaine (M00555)
Glycine cleavage system (M00621)
